Organism: Rattus norvegicus
Category: Metabolite Pathway / Metabolic

## Summary
A triglyceride (TG, triacylglycerol, TAG, or triacylglyceride) is an ester derived from glycerol and three fatty acids. Triglycerides are the main constituents of body fat in humans and other animals, as well as vegetable fat. They are also present in the blood to enable the bidirectional transference of adipose fat and blood glucose from the liver, and are a major component of human skin oils (Wikipedia). De novo biosynthesis of triglycerides is also known as the phosphatidic acid pathway, and it is mainly associated with the liver and adipose tissue. All membrane-localized enzymes are coloured dark green in the image. First, dihydroxyacetone phosphate (or glycerone phosphate) from glycolysis is used by the cytosolic enzyme glycerol-3-phosphate dehydrogenase [NAD(+)] to synthesize sn-glycerol 3-phosphate. Second, the mitochondrial outer membrane enzyme glycerol-3-phosphate acyltransferase esterifies an acyl-group to the sn-1 position of sn-glycerol 3-phosphate to form 1-acyl-sn-glycerol 3-phosphate (lysophosphatidic acid or LPA). The next three steps are localized to the endoplasmic reticulum membrane. The enzyme 1-acyl-sn-glycerol-3-phosphate acyltransferase converts LPA into phosphatidic acid (1,2-diacyl-sn-glycerol 3-phosphate) by esterifying an acyl-group to the sn-2 position of the glycerol backbone. Next, magnesium-dependent phosphatidate phosphatase catalyzes the conversion of phosphatidic acid into diacylglycerol. Last, the enzyme diacylglycerol O-acyltransferase synthesizes triacylglycerol from diacylglycerol and a fatty acyl-CoA.

## Reactions and transport
1. NADH + Dihydroxyacetone phosphate + Hydrogen Ion => NAD + Glycerol 3-phosphate; enzyme: Glycerol-3-phosphate dehydrogenase [NAD(+)], cytoplasmic (Gpd1l)
2. gamma-Linolenoyl-CoA + Glycerol 3-phosphate => Coenzyme A + LPA(18:3(6Z,9Z,12Z)/0:0); enzyme: Glycerol-3-phosphate acyltransferase 2, mitochondrial (Gpat2)
3. Transport: LPA(18:3(6Z,9Z,12Z)/0:0) [Mitochondrial Outer Membrane] => LPA(18:3(6Z,9Z,12Z)/0:0) [Endoplasmic Reticulum Membrane]
4. Dihomo-gamma-Linolenoyl-CoA + LPA(18:3(6Z,9Z,12Z)/0:0) => Coenzyme A + PA(18:3(6Z,9Z,12Z)/20:3(8Z,11Z,14Z)); enzyme: 1-acylglycerol-3-phosphate O-acyltransferase 1
5. PA(18:3(6Z,9Z,12Z)/20:3(8Z,11Z,14Z)) + Water => DG(18:3(6Z,9Z,12Z)/20:3(8Z,11Z,14Z)/0:0) + Phosphate; enzyme: Lipin 2
6. DG(18:3(6Z,9Z,12Z)/20:3(8Z,11Z,14Z)/0:0) + Adrenoyl-CoA => Coenzyme A + TG(18:3(6Z,9Z,12Z)/20:3(8Z,11Z,14Z)/22:4(7Z,10Z,13Z,16Z)); enzyme: Diacylglycerol O-acyltransferase (Dgat1)

## Linked pathways
Glycolysis via Dihydroxyacetone phosphate

## Proteins
Glycerol-3-phosphate dehydrogenase [NAD(+)] (Gpd1l, D3ZAP9); Glycerol-3-phosphate acyltransferase 2, mitochondrial (Gpat2, D3ZI76); 1-acylglycerol-3-phosphate O-acyltransferase 1; Lipin 2; Diacylglycerol O-acyltransferase 1 (Dgat1, Q9ERM3)

## Metabolites
Adrenoyl-CoA; Coenzyme A; DG(18:3(6Z,9Z,12Z)/20:3(8Z,11Z,14Z)/0:0); Dihomo-gamma-Linolenoyl-CoA; Dihydroxyacetone phosphate; Glycerol 3-phosphate; Hydrogen Ion; LPA(18:3(6Z,9Z,12Z)/0:0); NAD; NADH; PA(18:3(6Z,9Z,12Z)/20:3(8Z,11Z,14Z)); Phosphate; TG(18:3(6Z,9Z,12Z)/20:3(8Z,11Z,14Z)/22:4(7Z,10Z,13Z,16Z)); Water; gamma-Linolenoyl-CoA

## References
PMID 15057822, PMID 22673903

Pathway: De Novo Triacylglycerol Biosynthesis TG(18:3(6Z,9Z,12Z)/20:3(8Z,11Z,14Z)/22:4(7Z,10Z,13Z,16Z)) (SMP0091010, PW092030)